Exchange and demand reactions in an organism or community that the file does not name
Subsystem of bin13.mdl (vicru93/Community-scale-metabolic-modelling-in-AD), a genome-scale metabolic model of an organism or community that the file does not name. It holds 102 reactions.

Boundary reactions, extracellular space, both ways: Isethionate; Pyruvate; Riboflavin; Fe-enterochlin; L-alanylglycine; Ursin; Enterobactin; Calomide; Cbl; ethanesulfonate; Gly-Cys; S-Adenosyl-L-methionine; K+; Tetrathionate; Sucrose; Folate; Acetate; GMP; ala-L-glu-L; NH3; Acetaldehyde; ala-L-Thr-L; Spermidine; chromate; N-Acetyl-D-glucosamine; L-Tyrosine; D-Fructose; Cu2+; Salicin; L-Serine; Formate; Gly-Gln; methanesulfonate; ala-L-asp-L; Ala-His; D-Glucose; fe3; Phosphate; Nitrite; Na+; L-Cysteate; Citrate; Gly-Phe; Sulfoacetate; Sulfate; Vitamin B12; met-L-ala-L; Gly-Tyr; GSH; Taurine; D-Mannitol; Putrescine; Cys-Gly; 5-Methylthio-D-ribose; Gly-Leu; AMP; O2; Ca2+; Maltose; Co2+; D-Lactate; hexanesulfonate; gly-glu-L; CO2; D-Mannose; Sulfite; GLUM; Cd2+; Thiamin; Mg; Vitamin B12r; H2S2O3; H+; NADP; Glycerol-3-phosphate; Ala-Leu; L-Homoserine; Dulcose; gly-asp-L; Uracil; Mn2+; 5-Aminolevulinate; H2O; Fe2+; CoA; Hg2+; Cl-; TRHL; L-Tryptophan; Ala-Gln; n-Butanol; Zn2+; H2; MOPS; gly-asn-L; H2S; Pb; gly-pro-L; Gly-Met; butanesulfonate.
Boundary reactions, cytosol, leaves the system: Biomass; glycogen(n-1).